One subsystem of lane122s000521_bin.2.p (franciscozorrilla/soil_auxo), a genome-scale metabolic model of an organism or community that the file does not name: 7 reactions and 11 genes.
The model file names no subsystems; reactions are grouped by the subsystem or pathway that their identifiers have in BiGG, VMH, KEGG or MetaCyc, so a group may be only a fragment of its pathway.

1. Aminoacetone:oxygen oxidoreductase(deaminating)(flavin-containing), EC 1.4.3.21, 1.4.3.4, 1.4.3.6
   Aminoacetone + H2O + O2 → Hydrogen peroxide + Methylglyoxal + Ammonium  (cytosol)
   Rhea 28186, 28187; KEGG R02529; MetaNetX MNXR95149

2. Aldose reductase (methylglyoxal), EC 1.1.1.-
   H+ + Methylglyoxal + Nicotinamide adenine dinucleotide phosphate - reduced → Acetol cytosol + Nicotinamide adenine dinucleotide phosphate  (cytosol)
   Genes: NODE_14_length_155421_cov_11_450561_39 or NODE_14_length_155421_cov_11_450561_41 or NODE_3_length_467404_cov_12_136510_212 or NODE_4_length_347019_cov_11_498882_198 or NODE_4_length_347019_cov_11_498882_68 or NODE_9_length_236776_cov_10_381337_170
   Rhea 27986, 27987; KEGG R02528; MetaNetX MNXR95788

3. D-Lactaldehyde:NAD+ 1-oxidoreductase, EC 1.1.1.78, 1.1.1.79
   H+ + Methylglyoxal + Nicotinamide adenine dinucleotide - reduced → D-Lactaldehyde + Nicotinamide adenine dinucleotide  (cytosol)
   Genes: NODE_21_length_95926_cov_10_352690_51
   Rhea 24528, 24529; KEGG R02527; MetaNetX MNXR101008

4. L-Lactaldehyde:NADP+ 1-oxidoreductase, EC 1.1.1.283, 1.2.1.49
   H+ + Methylglyoxal + Nicotinamide adenine dinucleotide phosphate - reduced → L-Lactaldehyde + Nicotinamide adenine dinucleotide phosphate  (cytosol)
   Genes: NODE_16_length_118837_cov_11_387715_104
   Rhea 21748, 21749; KEGG R02260; MetaNetX MNXR101010

5. Lactoylglutathione lyase, EC 4.4.1.5
   Reduced glutathione + Methylglyoxal → (R)-S-Lactoylglutathione  (cytosol)
   Genes: NODE_6_length_288160_cov_12_578424_83
   Rhea 19069, 19070; KEGG R02530; MetaNetX MNXR100355

6. Hydroxyacylglutathione hydrolase, EC 3.1.2.6
   H2O + (R)-S-Lactoylglutathione → Reduced glutathione + H+ + D-Lactate  (cytosol)
   Genes: NODE_12_length_190398_cov_11_565807_69
   Rhea 25245, 25246; KEGG R01736; MetaNetX MNXR100353

7. Methylglyoxal synthase, EC 4.2.3.3
   Dihydroxyacetone phosphate → Methylglyoxal + Phosphate  (cytosol)
   Genes: NODE_25_length_77854_cov_11_297196_32 (can also be spontaneous)
   Rhea 17937, 17938; KEGG R01016; MetaNetX MNXR101551

Subsystem: Methylglyoxal Metabolism